One subsystem of 698951.3 (emmamglass/bacterialvaginosis_interactions), a genome-scale metabolic model of Gardnerella vaginalis 75712: 33 reactions and 5 genes.
The model file names no subsystems; reactions are grouped by the subsystem or pathway that their identifiers have in BiGG, VMH, KEGG or MetaCyc, so a group may be only a fragment of its pathway.
The model names genes by KEGG entries, such as gvg:HMPREF0421_20952. These are probably homologs, not this organism's own genes.

1. Acyl-Coenzyme A Ligase, EC 6.2.1.3
   Palmitate + ATP + CoA => Palmitoyl-CoA + PPi + AMP + H+  (cytosol)
   Genes: gvg:HMPREF0421_20952 or gvh:HMPREF9231_0834 or gvg:HMPREF0421_20805

2. 3-Oxo-Dodecanoyl-[Acyl-Carrier Protein] Reductase, EC 1.1.1.100, 2.3.1.85, 2.3.1.86
   D-3-Hydroxydodecanoyl-[acp] + NADP <=> 3-oxododecanoyl-acp + NADPH  (cytosol)
   Genes: gvg:HMPREF0421_21228

3. 3-oxo-dodecanoyl-[acyl-carrier protein] synthase, EC 2.3.1.179, 2.3.1.180, 2.3.1.41
   Decanoyl-ACP + Malonyl-acyl-carrierprotein- <=> CO2 + 3-oxododecanoyl-acp + ACP  (cytosol)
   Genes: gvg:HMPREF0421_21228

4. 3-oxoacyl-[acyl-carrier-protein] synthase, EC 2.3.1.179, 2.3.1.180, 2.3.1.41
   Myristoyl-ACP + Malonyl-acyl-carrierprotein- <=> 3-oxohexadecanoyl-acp + ACP + CO2  (cytosol)
   Genes: gvg:HMPREF0421_21228

5. (3R)-3-Hydroxypalmitoyl-[acyl-carrier-protein]:NADP+ oxidoreductase, EC 1.1.1.100, 2.3.1.85, 2.3.1.86
   R-3-hydroxypalmitoyl-acyl-carrierprotein- + NADP + 2 H+ <=> NADPH + 3-oxohexadecanoyl-acp  (cytosol)
   Genes: gvg:HMPREF0421_21228

6. Acetoacetyl-[Acyl-Carrier Protein] Synthase, EC 2.3.1.179, 2.3.1.180, 2.3.1.41
   Acetyl-ACP + Malonyl-acyl-carrierprotein- <=> Acetoacetyl-ACP + CO2 + ACP  (cytosol)
   Genes: gvg:HMPREF0421_21228

7. (3R)-3-Hydroxybutanoyl-[acyl-carrier protein]:NADP+ oxidoreductase, EC 1.1.1.100, 2.3.1.85, 2.3.1.86
   (R)-3-Hydroxybutanoyl-[acyl-carrier protein] + NADP <=> NADPH + Acetoacetyl-ACP  (cytosol)
   Genes: gvg:HMPREF0421_21228

8. 3-Oxoacyl-[Acyl-Carrier-Protein] Synthase Homolog, EC 2.3.1.-, 2.3.1.179, 2.3.1.41
   hexadecanoyl-acp + H+ + Malonyl-acyl-carrierprotein- <=> 3-Oxostearoyl-[acp] + CO2 + ACP  (cytosol)
   Genes: gvg:HMPREF0421_21228

9. Beta-Ketoacyl-Acp Synthetase, EC 2.3.1.179, 2.3.1.180, 2.3.1.41
   Dodecanoyl-ACP + Malonyl-acyl-carrierprotein- <=> CO2 + 3-oxotetradecanoyl-acp + ACP  (cytosol)
   Genes: gvg:HMPREF0421_21228

10. 3-Oxo-Meristoyl-[Acyl-Carrier Protein] Reductase, EC 1.1.1.100, 2.3.1.85, 2.3.1.86
   HMA + NADP <=> 3-oxotetradecanoyl-acp + NADPH  (cytosol)
   Genes: gvg:HMPREF0421_21228

11. FabD, EC 2.3.1.39, 2.3.1.85, 2.3.1.86
   Malonyl-CoA + H+ + ACP <=> CoA + Malonyl-acyl-carrierprotein-  (cytosol)
   Genes: gvg:HMPREF0421_21228

12. 3-oxo-decanoyl-[acyl-carrier protein] synthase, EC 2.3.1.179, 2.3.1.180, 2.3.1.41
   Octanoyl-ACP + Malonyl-acyl-carrierprotein- <=> 3-oxodecanoyl-acp + CO2 + ACP  (cytosol)
   Genes: gvg:HMPREF0421_21228

13. (3R)-3-Hydroxydecanoyl-[acyl-carrier-protein]:NADP+ oxidoreductase, EC 1.1.1.100, 2.3.1.85, 2.3.1.86
   (R)-3-Hydroxydecanoyl-[acyl-carrier protein] + NADP <=> NADPH + H+ + 3-oxodecanoyl-acp  (cytosol)
   Genes: gvg:HMPREF0421_21228

14. 3-oxoacyl-[acyl-carrier-protein] synthase III, beta-ketoacyl-ACP synthase III / 3-ketoacyl-acyl carrier protein synthase III (KAS III), EC 2.3.1.179, 2.3.1.180, 2.3.1.38
   Acetyl-CoA + ACP <=> CoA + Acetyl-ACP  (cytosol)
   Genes: gvg:HMPREF0421_21228

15. 3-oxo-hexanoyl-[acyl-carrier protein] synthase, EC 2.3.1.179, 2.3.1.180, 2.3.1.41
   Butyryl-ACP + Malonyl-acyl-carrierprotein- <=> 3-Oxohexanoyl-[acp] + CO2 + ACP  (cytosol)
   Genes: gvg:HMPREF0421_21228

16. 3-Hydroxyhexanoyl-[Acyl-Carrier Protein] Reductase, EC 1.1.1.100, 2.3.1.85, 2.3.1.86
   NADP + D-3-Hydroxyhexanoyl-[acp] <=> NADPH + 3-Oxohexanoyl-[acp]  (cytosol)
   Genes: gvg:HMPREF0421_21228

17. 3-oxo-octanoyl-[acyl-carrier protein] synthase, EC 2.3.1.179, 2.3.1.180, 2.3.1.41
   H+ + Hexanoyl-ACP + Malonyl-acyl-carrierprotein- <=> CO2 + 3-oxooctanoyl-acp + ACP  (cytosol)
   Genes: gvg:HMPREF0421_21228

18. (3R)-3-Hydroxyoctanoyl-[acyl-carrier-protein]:NADP+ oxidoreductase, EC 1.1.1.100, 2.3.1.85, 2.3.1.86
   (R)-3-Hydroxyoctanoyl-[acyl-carrier protein] + NADP <=> 3-oxooctanoyl-acp + NADPH + H+  (cytosol)
   Genes: gvg:HMPREF0421_21228

19. Trans Dodec-2-Enoyl-[Acp] Reductase, EC 1.3.1.9, 2.3.1.86
   Dodecanoyl-ACP + NAD <=> (2E)-Dodecenoyl-[acp] + NADH + 2 H+  (cytosol)
   Genes: gvg:HMPREF0421_21228

20. Fatty-Acid Synthase, EC 2.3.1.85, 2.3.1.86, 4.2.1.58
   D-3-Hydroxydodecanoyl-[acp] <=> H2O + (2E)-Dodecenoyl-[acp]  (cytosol)
   Genes: gvg:HMPREF0421_21228

21. 2enoyl-acp reductase (c10:0), EC 1.3.1.9, 2.3.1.86
   Decanoyl-ACP + NAD <=> (2E)-Decenoyl-[acp] + NADH + 2 H+  (cytosol)
   Genes: gvg:HMPREF0421_21228

22. Fatty-Acid Synthase, EC 2.3.1.85, 2.3.1.86, 4.2.1.58
   (R)-3-Hydroxydecanoyl-[acyl-carrier protein] <=> H2O + H+ + (2E)-Decenoyl-[acp]  (cytosol)
   Genes: gvg:HMPREF0421_21228

23. Fatty-Acid Synthase, EC 2.3.1.85, 2.3.1.86, 4.2.1.58
   (R)-3-Hydroxyoctanoyl-[acyl-carrier protein] <=> (2E)-Octenoyl-[acp] + H2O  (cytosol)
   Genes: gvg:HMPREF0421_21228

24. Trans Oct-2-Enoyl-[Acp] Reductase, EC 1.3.1.9, 2.3.1.86
   Octanoyl-ACP + NAD <=> NADH + H+ + (2E)-Octenoyl-[acp]  (cytosol)
   Genes: gvg:HMPREF0421_21228

25. Fatty-Acid Synthase, EC 2.3.1.85, 2.3.1.86, 4.2.1.59
   HMA <=> (2E)-Tetradecenoyl-[acp] + H2O  (cytosol)
   Genes: gvg:HMPREF0421_21228

26. C-acyltransferase(decarboxylating, oxoacyl- and enoyl-reducing), EC 1.3.1.9, 2.3.1.86
   NAD + Myristoyl-ACP <=> NADH + 2 H+ + (2E)-Tetradecenoyl-[acp]  (cytosol)
   Genes: gvg:HMPREF0421_21228

27. 2enoyl-acp reductase (c16:0), EC 1.3.1.9, 2.3.1.86
   NAD + hexadecanoyl-acp <=> (2E)-Hexadecenoyl-[acp] + NADH + H+  (cytosol)
   Genes: gvg:HMPREF0421_21228

28. Fatty-Acid Synthase, EC 2.3.1.85, 2.3.1.86, 4.2.1.61
   2 H+ + R-3-hydroxypalmitoyl-acyl-carrierprotein- <=> H2O + (2E)-Hexadecenoyl-[acp]  (cytosol)
   Genes: gvg:HMPREF0421_21228

29. Trans Hex-2-Enoyl-[Acp]-Reductase, EC 1.3.1.9, 2.3.1.86
   Hexanoyl-ACP + NAD <=> (2E)-Hexenoyl-[acp] + NADH + H+  (cytosol)
   Genes: gvg:HMPREF0421_21228

30. Fatty-Acid Synthase, EC 2.3.1.85, 2.3.1.86, 4.2.1.58
   D-3-Hydroxyhexanoyl-[acp] <=> H2O + (2E)-Hexenoyl-[acp]  (cytosol)
   Genes: gvg:HMPREF0421_21228

31. 2enoyl-acp reductase (c4:0), EC 1.3.1.9, 2.3.1.86
   Butyryl-ACP + NAD <=> But-2-enoyl-[acyl-carrier protein] + NADH + 2 H+  (cytosol)
   Genes: gvg:HMPREF0421_21228

32. Crotonoyl-[Acyl-Carrier-Protein] Hydratase, EC 4.2.1.58
   (R)-3-Hydroxybutanoyl-[acyl-carrier protein] <=> H2O + But-2-enoyl-[acyl-carrier protein]  (cytosol)
   Genes: gvg:HMPREF0421_21228

33. ACCOACr, EC 6.4.1.2
   ATP + Acetyl-CoA + H2CO3 => ADP + Phosphate + H+ + Malonyl-CoA  (cytosol)
   Genes: gvg:HMPREF0421_21230

Genes: gvg:HMPREF0421_20952, gvh:HMPREF9231_0834, gvg:HMPREF0421_20805, gvg:HMPREF0421_21228, gvg:HMPREF0421_21230

Subsystem: Fatty acid biosynthesis